One subsystem of AGORA 1.03 Bacteroides sp. 1_1_14, a genome-scale metabolic model of Bacteroides sp. 1_1_14: 10 reactions and 9 genes.

- Glyceraldehyde 3-phosphate + H+ + pyruvate -> CO2 + 1-deoxy-D-xylulose 5-phosphate in the cytosol. 1-deoxy-D-xylulose 5-phosphate synthase (EC 2.2.1.7), encoded by 469585.3.peg.1857 or (469585.3.peg.3083 and 469585.3.peg.3084).
- 1-deoxy-D-xylulose 5-phosphate + H+ + NADPH <-> 2-C-methyl-D-erythritol 4-phosphate + NADP+ in the cytosol. 1-deoxy-D-xylulose reductoisomerase, reversible, encoded by 469585.3.peg.1999.
- 2-C-methyl-D-erythritol 4-phosphate + CTP + H+ -> 4-(cytidine 5-diphospho)-2-C-methyl-D-erythritol + Diphosphate in the cytosol. 2-C-methyl-D-erythritol 4-phosphate cytidylyltransferase (EC 2.7.7.60), encoded by 469585.3.peg.1696.
- 4-(cytidine 5-diphospho)-2-C-methyl-D-erythritol + ATP -> 2-phospho-4-(cytidine 5-diphospho)-2-C-methyl-D-erythritol + ADP + H+ in the cytosol. 4-(cytidine 5-diphospho)-2-C-methyl-D-erythritol kinase (EC 2.7.1.148), encoded by 469585.3.peg.2272.
- 2-phospho-4-(cytidine 5-diphospho)-2-C-methyl-D-erythritol -> 2-C-methyl-D-erythritol 2,4-cyclodiphosphate + CMP in the cytosol. 2-C-methyl-D-erythritol 2,4-cyclodiphosphate synthase (EC 4.6.1.12), encoded by 469585.3.peg.1656.
- 2-C-methyl-D-erythritol 2,4-cyclodiphosphate + NADH -> 1-hydroxy-2-methyl-2-(E)-butenyl 4-diphosphate + H2O + NAD+ in the cytosol. 2C-methyl-D-erythritol 2,4 cyclodiphosphate dehydratase, encoded by 469585.3.peg.4751.
- 1-hydroxy-2-methyl-2-(E)-butenyl 4-diphosphate + H+ + NADH -> Dimethylallyl diphosphate + H2O + NAD+ in the cytosol. 1-hydroxy-2-methyl-2-(E)-butenyl 4-diphosphate reductase (dmpp) (EC 1.17.1.2), encoded by 469585.3.peg.1935.
- 1-hydroxy-2-methyl-2-(E)-butenyl 4-diphosphate + H+ + NADPH <-> Dimethylallyl diphosphate + H2O + NADP+ in the cytosol. 4-hydroxy-3-methylbut-2-enyl diphosphate reductase (NADP), reversible, encoded by 469585.3.peg.1935.
- 1-hydroxy-2-methyl-2-(E)-butenyl 4-diphosphate + H+ + NADH -> H2O + Isopentenyl diphosphate + NAD+ in the cytosol. 1-hydroxy-2-methyl-2-(E)-butenyl 4-diphosphate reductase (ipdp) (EC 1.17.1.2), encoded by 469585.3.peg.1935.
- 1-hydroxy-2-methyl-2-(E)-butenyl 4-diphosphate + H+ + NADPH -> H2O + Isopentenyl diphosphate + NADP+ in the cytosol. isopentenyl-diphosphateNAD(P)+ oxidoreductase, encoded by 469585.3.peg.1935.

Genes: 469585.3.peg.2272, 469585.3.peg.1935, 469585.3.peg.1999, 469585.3.peg.1857, 469585.3.peg.3083, 469585.3.peg.3084, 469585.3.peg.4751, 469585.3.peg.1656, 469585.3.peg.1696

Subsystem: Terpenoid backbone biosynthesis